One subsystem of 552398.0 (lanl/friendlyNets), a genome-scale metabolic model of Ruminococcaceae bacterium D16: 3 reactions and 2 genes.
The model file names no subsystems; reactions are grouped by the subsystem or pathway that their identifiers have in BiGG, VMH, KEGG or MetaCyc, so a group may be only a fragment of its pathway.

reaction | equation | compartment | EC | gene rule | PMID
2-Amino-4-hydroxy-6-(erythro-1,2,3-trihydroxypropyl) dihydropteridine triphosphate phosphohydrolase (alkaline optimum) | 7,8-Dihydroneopterin 3'-triphosphate + 3 H2O → Dihydroneopterin + 3 Phosphate + 3 H+ | cytosol | 3.1.3.1 | EGJ46915.1 | -
7,8-dihydropteroate:L-glutamate ligase (ADP-forming) | Dihydropteroate + ATP + L-Glutamate → ADP + Phosphate + H+ + Dihydrofolate | cytosol | 6.3.2.12, 6.3.2.17 | EGJ46500.1 and EGJ46500.1 | -
Tetrahydrofolate:L-glutamate gamma-ligase (ADP-forming) | ATP + L-Glutamate + Tetrahydrofolate → THF-L-glutamate + ADP + Phosphate + H+ | cytosol | 6.3.2.17 | EGJ46500.1 | -

Genes: EGJ46915.1, EGJ46500.1

Subsystem: Folate biosynthesis